phytyl diphosphate biosynthesis in Chlamydomonas reinhardtii
Subsystem of Chlamydomonas_reinhardtii_SEED_model (dengxiao01/model_contorl), a genome-scale metabolic model of Chlamydomonas reinhardtii. It holds 3 reactions and 1 gene.
The model file names no subsystems; reactions are grouped by the subsystem or pathway that their identifiers have in BiGG, VMH, KEGG or MetaCyc, so a group may be only a fragment of its pathway.

1. dihydrogeranylgeranyl-diphosphate:NADP+ oxidoreductase, EC 1.3.1.-
   NADPH + H+ + Geranylgeranyl diphosphate → NADP + Dihydrogeranylgeranyl diphosphate  (stroma_0)
   Genes: Cre01.g050950.t1.2

2. tetrahydrogeranylgeranyl-diphosphate:NADP+ oxidoreductase, EC 1.3.1.-
   NADPH + H+ + Dihydrogeranylgeranyl diphosphate → NADP + Tetrahydrogeranylgeranyl diphosphate  (stroma_0)
   Genes: Cre01.g050950.t1.2

3. phytyl-diphosphate:NADP+ oxidoreductase, EC 1.3.1.-
   NADPH + H+ + Tetrahydrogeranylgeranyl diphosphate → NADP + Phytyl diphosphate  (stroma_0)
   Genes: Cre01.g050950.t1.2